# Biosynthesis of various plant secondary metabolites - Enterobacter sp. ODB01
KEGG pathway end00999
Organism: Enterobacter sp. ODB01 (Prokaryotes > Bacteria > Enterobacteria > Enterobacter)
The steps and any description are KEGG's general ones. This genome's genes are matched to them by orthology.
Class: Metabolism > Biosynthesis of other secondary metabolites

Reactions
* L-Methionine => S-Adenosyl-L-methionine. Orthophosphate + Diphosphate + S-Adenosyl-L-methionine <=> ATP + L-Methionine + H2O (R00177, EC 2.5.1.6). Catalysed by S-adenosylmethionine synthetase: A4308_03215.
* cis-beta-D-Glucosyl-2-hydroxycinnamate => cis-2-Hydroxycinnamate. cis-beta-D-Glucosyl-2-hydroxycinnamate + H2O <=> cis-2-Hydroxycinnamate + D-Glucose (R04998, EC 3.2.1.21). Catalysed by beta-glucosidase: A4308_19625.
* 3-Dehydroshikimate => 3,5-Dehydroshikimate. 3-Dehydroshikimate + NADP+ <=> 3,5-Dehydroshikimate + NADPH + H+ (R12885, EC 1.1.1.25). Catalysed by shikimate dehydrogenase: A4308_04835.
